De Novo Triacylglycerol Biosynthesis TG(8:0/21:0/17:0) (PW160358)

Organism: Bos taurus
Category: Metabolic
Propagated by homology from PW027753

Summary:
A triglyceride (TG, triacylglycerol, TAG, or triacylglyceride) is an ester derived from glycerol and three fatty acids. Triglycerides are the main constituents of body fat in humans and other animals, as well as vegetable fat. They are also present in the blood to enable the bidirectional transference of adipose fat and blood glucose from the liver, and are a major component of human skin oils. (Wikipedia) De novo biosynthesis of triglycerides is also known as the phosphatidic acid pathway, and it is mainly associated with the liver and adipose tissue. All membrane-localized enzymes are coloured dark green in the image. First, dihydroxyacetone phosphate (or glycerone phosphate) from glycolysis is used by the cytosolic enzyme glycerol-3-phosphate dehydrogenase [NAD(+)] to synthesize sn-glycerol 3-phosphate. Second, the mitochondrial outer membrane enzyme glycerol-3-phosphate acyltransferase esterifies an acyl-group to the sn-1 position of sn-glycerol 3-phosphate to form 1-acyl-sn-glycerol 3-phosphate (lysophosphatidic acid or LPA). The next three steps are localized to the endoplasmic reticulum membrane. The enzyme 1-acyl-sn-glycerol-3-phosphate acyltransferase converts LPA into phosphatidic acid (1,2-diacyl-sn-glycerol 3-phosphate) by esterifying an acyl-group to the sn-2 position of the glycerol backbone. Next, magnesium-dependent phosphatidate phosphatase catalyzes the conversion of phosphatidic acid into diacylglycerol. Last, the enzyme diacylglycerol O-acyltransferase synthesizes triacylglycerol from diacylglycerol and a fatty acyl-CoA.

Proteins:
Glycerol-3-phosphate dehydrogenase [NAD(+)], cytoplasmic (GPD1, Q5EA88)

Metabolites:
Coenzyme A; DG(8:0/21:0/0:0); Dihydroxyacetone phosphate; Glycerol 3-phosphate; Heneicosanoyl-CoA; Heptadecanoyl-CoA; Hydrogen Ion; LysoPA(8:0/0:0); NAD; NADH; Octanoyl-CoA; PA(8:0/21:0); Phosphate; TG(8:0/21:0/17:0); Water

Reactions among these elements:
1. Dihydroxyacetone phosphate + NADH => Glycerol 3-phosphate + NAD; enzyme: Glycerol-3-phosphate dehydrogenase [NAD(+)], cytoplasmic (GPD1)
2. Octanoyl-CoA + Glycerol 3-phosphate => Coenzyme A + LysoPA(8:0/0:0); enzyme: Glycerol-3-phosphate acyltransferase (GNPAT)
3. LysoPA(8:0/0:0) + Heneicosanoyl-CoA => Coenzyme A + PA(8:0/21:0); enzyme: 1-Acyl-sn-glycerol-3-phosphate acyltransferase
4. PA(8:0/21:0) + Water => DG(8:0/21:0/0:0) + Phosphate; enzyme: Phosphatidate phosphatase
5. DG(8:0/21:0/0:0) + Heptadecanoyl-CoA => TG(8:0/21:0/17:0) + Coenzyme A; enzyme: Diacylglycerol O-acyltransferase